Pathway: ABC transporters - Wolbachia endosymbiont of Dirofilaria (Dirofilaria) immitis
KEGG pathway wef02010
Organism: Wolbachia endosymbiont of Dirofilaria (Dirofilaria) immitis (Prokaryotes > Bacteria > Alphaproteobacteria > Wolbachia)
Projected from a reference pathway through KEGG orthologs, so not all of it need apply to this organism.
Class: Environmental Information Processing > Membrane transport

## Interactions and regulation (reference wiring, genes placed by orthology)
Orthophosphate is linked to the complex of GOY12_01865 [pstB] + pstA + pstC + GOY12_01150 [pstS] (relation type not given).
Fe3+ is linked to the complex of GOY12_00685 [afuC] + GOY12_03315 [afuB] + GOY12_03545 [afuA] (relation type not given).
Lipoprotein is linked to the complex of GOY12_02510 [lolD] + GOY12_01200 [lolC_E_F] (relation type not given).
Heme is linked to the complex of ccmA + GOY12_00885 [ccmB] + GOY12_02600 [ccmC] (relation type not given).
Phospholipid is linked to GOY12_02400 [mlaC] (relation type not given).
Zinc cation is linked to the complex of GOY12_01490 [znuC] + GOY12_01880 [znuB] + GOY12_01495 [znuA] (relation type not given).

## Genes
GOY12_03545: extracellular solute-binding protein [K02012]
GOY12_03315: ABC transporter permease subunit [K02011]
GOY12_00685: ATP-binding cassette domain-containing protein [K02010; EC 7.2.2.7]
GOY12_02400: ABC transporter substrate-binding protein [K07323]
GOY12_01150: phosphate ABC transporter substrate-binding protein [K02040]
pstC (GOY12_00635): phosphate ABC transporter permease subunit PstC [K02037]
pstA (GOY12_03610): phosphate ABC transporter permease PstA [K02038]
GOY12_01865: phosphate ABC transporter ATP-binding protein [K02036; EC 7.3.2.1]
GOY12_01495: ABC transporter substrate-binding protein [K09815]
GOY12_01880: metal ABC transporter permease [K09816]
GOY12_01490: ATP-binding cassette domain-containing protein [K09817; EC 7.2.2.20]
GOY12_01200: lipoprotein-releasing ABC transporter permease subunit [K09808]
GOY12_02510: ATP-binding cassette domain-containing protein [K09810; EC 7.6.2.-]
GOY12_02600: ABC transporter permease [K02195]
GOY12_00885: transcriptional regulator [K02194]
ccmA (GOY12_02965): heme ABC exporter ATP-binding protein CcmA [K02193; EC 7.6.2.5]
GOY12_02715: type I secretion system permease/ATPase [K12536]
